One subsystem of AGORA2 Helicobacter pylori Hp H 9, a genome-scale metabolic model of Helicobacter pylori Hp H 9, version 2.01: 8 reactions and 8 genes.
Reactions are grouped by the subsystem they have in other AGORA2 strains.

1. 8-amino-7-oxononanoate synthase, EC 2.3.1.47
   L-alanine + proton + Pimeloyl-CoA ⇌ 8-Amino-7-oxononanoate + Carbon dioxide + Coenzyme A  (cytoplasm)
   MetaNetX MNXR733

2. adenosylmethionine-8-amino-7-oxononanoate transaminase, EC 2.6.1.62
   8-Amino-7-oxononanoate + S-Adenosyl-L-methionine ⇌ S-Adenosyl-4-methylthio-2-oxobutanoate + 7,8-Diaminononanoate  (cytoplasm)
   Genes: 992062.3.1033.peg
   MetaNetX MNXR700

3. dethiobiotin synthase, EC 6.3.3.3
   ATP + Carbon dioxide + 7,8-Diaminononanoate → ADP + Dethiobiotin + 3 proton + hydrogenphosphate  (cytoplasm)
   Genes: 992062.3.24.peg
   MetaNetX MNXR1455

4. Biotin synthase, EC 2.8.1.6
   S-Adenosyl-L-methionine + Dethiobiotin + Sulfur → Biotin + 5-Deoxyadenosine + proton + L-methionine  (cytoplasm)
   Genes: 992062.3.1363.peg
   MetaNetX MNXR81823

5. Biotin sulfoxide reductase, EC 1.-.-.-
   d-biotin d-sulfoxide + proton + Nicotinamide adenine dinucleotide - reduced → Biotin + Water + Nicotinamide adenine dinucleotide  (cytoplasm)
   Genes: AYS65_RS03700 or WP_000028314.1
   MetaNetX MNXR26767

6. Biotin sulfoxide reductase, EC 1.-.-.-
   d-biotin d-sulfoxide + proton + Nicotinamide adenine dinucleotide phosphate - reduced → Biotin + Water + Nicotinamide adenine dinucleotide phosphate  (cytoplasm)
   Genes: WP_000028314.1 or AYS65_RS03700
   MetaNetX MNXR26768

7. biotin-carboxyl-carrier-protein:carbon-dioxide ligase (ADP-forming)
   Holocarboxylase (biotin covalent bound to Lys residue of apoC) + ATP + Bicarbonate → ADP + Carboxybiotin-carboxyl-carrier protein + proton + hydrogenphosphate  (cytoplasm)
   Genes: unknown gene and AYS65_RS03515 and AYS65_RS03520 and unknown gene

8. Malonyl-CoA methyltransferase BioC, EC 2.1.1.197
   S-Adenosyl-L-methionine + Malonyl-CoA → S-Adenosyl-L-homocysteine + Malonyl-CoA methyl ester  (cytoplasm)
   Genes: 992062.3.1231_2.peg

Genes: 992062.3.1033.peg, AYS65_RS03700, WP_000028314.1, AYS65_RS03515, AYS65_RS03520, 992062.3.1363.peg, 992062.3.24.peg, 992062.3.1231_2.peg

Subsystem: Biotin metabolism